One subsystem of AGORA2 Staphylococcus aureus ST228 10497, a genome-scale metabolic model of Staphylococcus aureus ST228 10497, version 2.01: 3 reactions and 3 genes.

1. L-arabinitol:NADP oxidoreductase, EC 1.1.1.21
   L-arabinitol + NADP+ ⇌ L-arabinose + H+ + NADPH  (cytosol)
   Genes: Staphylococcus_aureus_ST228_10497__.RAST.CDS.1656 or Staphylococcus_aureus_ST228_10497__.RAST.CDS.655

2. L-ribulose-5-phosphate 3-epimerase, EC 5.1.3.22, 5.-.-.-
   L-Ribulose 5-phosphate ⇌ L-Xylulose 5-phosphate  (cytosol)
   Genes: 1075077.3.1090_38.peg

3. UDPglucoseNAD+ oxidoreductase, EC 1.1.1.22
   H2O + 2 NAD+ + UDPglucose ⇌ 3 H+ + 2 NADH + UDP-D-glucuronate  (cytosol)

Subsystem: Pentose and glucuronate interconversions